1598.1606 (emmamglass/ProbioticsAndWomensHealth): Drug metabolism - cytochrome P450
Organism: Limosilactobacillus reuteri
3 reactions and 6 genes.
The model file names no subsystems; reactions are grouped by the subsystem or pathway that their identifiers have in BiGG, VMH, KEGG or MetaCyc, so a group may be only a fragment of its pathway.
Gene identifiers with a prefix, such as reh:H16_B1699, appear to be sequence matches in KEGG and can belong to other species.

- 2-Phenyl-1,3-propanediol monocarbamate + NAD <=> 3-Carbamoyl-2-phenylpropionaldehyde + NADH + H+ in the cytosol. 2-phenyl-1,3-propanediol monocarbamate:NAD+ oxidoreductase (EC 1.1.1.1), encoded by reh:H16_B1699 or lrt:LRI_0478 or lre:Lreu_1589 or btk:BT9727_3273 or spei:EHW89_08225 or lrt:LRI_0429.
- 4-Hydroxy-5-phenyltetrahydro-1,3-oxazin-2-one + NAD => 5-Phenyl-1,3-oxazinane-2,4-dione + NADH + H+ in the cytosol. 4-hydroxy-5-phenyltetrahydro-1,3-oxazin-2-one:NAD+ oxidoreductase (EC 1.1.1.1), encoded by reh:H16_B1699 or lrt:LRI_0478 or lre:Lreu_1589 or btk:BT9727_3273 or spei:EHW89_08225 or lrt:LRI_0429.
- Aldophosphamide + NADH + H+ <=> Alcophosphamide + NAD in the cytosol. alcophosphamide:NAD+ oxidoreductase (EC 1.1.1.1), encoded by reh:H16_B1699 or lrt:LRI_0478 or lre:Lreu_1589 or btk:BT9727_3273 or spei:EHW89_08225 or lrt:LRI_0429.

Genes: reh:H16_B1699, lrt:LRI_0478, lre:Lreu_1589, btk:BT9727_3273, spei:EHW89_08225, lrt:LRI_0429